Metabolic pathways - Collimonas arenae (part 3 of 8)
KEGG pathway care01100
Organism: Collimonas arenae (Prokaryotes > Bacteria > Betaproteobacteria > Collimonas)
Projected from a reference pathway through KEGG orthologs, so not all of it need apply to this organism.

UDP-MurNAc biosynthesis, Fru-6P => UDP-MurNAc (module M00995, complete in this genome)
Step 4: N-Acetyl-alpha-D-glucosamine 1-phosphate <=> UDP-N-acetyl-alpha-D-glucosamine. UTP + N-Acetyl-alpha-D-glucosamine 1-phosphate <=> Diphosphate + UDP-N-acetyl-alpha-D-glucosamine (R00416, EC 2.7.7.23). Catalysed by bifunctional UDP-N-acetylglucosamine pyrophosphorylase / glucosamine-1-phosphate N-acetyltransferase: LT85_0366.
Step 5: UDP-N-acetyl-alpha-D-glucosamine <=> UDP-N-acetyl-3-(1-carboxyvinyl)-D-glucosamine. Phosphoenolpyruvate + UDP-N-acetyl-alpha-D-glucosamine <=> UDP-N-acetyl-3-(1-carboxyvinyl)-D-glucosamine + Orthophosphate (R00660, EC 2.5.1.7). Catalysed by UDP-N-acetylglucosamine 1-carboxyvinyltransferase: LT85_0570.
Step 6: UDP-N-acetyl-3-(1-carboxyvinyl)-D-glucosamine <=> UDP-N-acetylmuramate. UDP-N-acetylmuramate + NAD+ <=> UDP-N-acetyl-3-(1-carboxyvinyl)-D-glucosamine + NADH + H+ (R03191, EC 1.3.1.98). Catalysed by UDP-N-acetylmuramate dehydrogenase: LT85_1266. Alternatively: UDP-N-acetylmuramate + NADP+ <=> UDP-N-acetyl-3-(1-carboxyvinyl)-D-glucosamine + NADPH + H+ (R03192, EC 1.3.1.98). Catalysed by UDP-N-acetylmuramate dehydrogenase: LT85_1266.

Tryptophan biosynthesis, chorismate => tryptophan (module M00023, complete in this genome)
Step 1: Chorismate <=> Anthranilate. Chorismate + Ammonia <=> Anthranilate + Pyruvate + H2O (R00985, EC 4.1.3.27). Catalysed by anthranilate synthase component I: LT85_0772; anthranilate synthase component II: LT85_0771. Alternatively: Chorismate + L-Glutamine <=> Anthranilate + Pyruvate + L-Glutamate (R00986, EC 4.1.3.27). Catalysed by anthranilate synthase component I: LT85_0772; anthranilate synthase component II: LT85_0771.
Step 2: Anthranilate <=> N-(5-Phospho-D-ribosyl)anthranilate. N-(5-Phospho-D-ribosyl)anthranilate + Diphosphate <=> Anthranilate + 5-Phospho-alpha-D-ribose 1-diphosphate (R01073, EC 2.4.2.18). Catalysed by anthranilate phosphoribosyltransferase: LT85_0770.
Step 3: N-(5-Phospho-D-ribosyl)anthranilate <=> 1-(2-Carboxyphenylamino)-1-deoxy-D-ribulose 5-phosphate (R03509, EC 5.3.1.24). Catalysed by phosphoribosylanthranilate isomerase: LT85_2747.
Step 4: 1-(2-Carboxyphenylamino)-1-deoxy-D-ribulose 5-phosphate <=> Indoleglycerol phosphate. 1-(2-Carboxyphenylamino)-1-deoxy-D-ribulose 5-phosphate <=> Indoleglycerol phosphate + CO2 + H2O (R03508, EC 4.1.1.48). Catalysed by indole-3-glycerol phosphate synthase: LT85_0769.
Step 5: Indoleglycerol phosphate <=> L-Tryptophan. L-Serine + Indoleglycerol phosphate <=> L-Tryptophan + D-Glyceraldehyde 3-phosphate + H2O (R02722, EC 4.2.1.20). Catalysed by tryptophan synthase alpha chain: LT85_2745; tryptophan synthase beta chain: LT85_2746.

Ornithine biosynthesis, glutamate => ornithine (module M00028, complete in this genome)
Step 1: L-Glutamate <=> N-Acetyl-L-glutamate. Acetyl-CoA + L-Glutamate <=> CoA + N-Acetyl-L-glutamate (R00259, EC 2.3.1.1). Catalysed by glutamate N-acetyltransferase / amino-acid N-acetyltransferase: LT85_4478; amino-acid N-acetyltransferase: LT85_1606; N-acetylglutamate synthase: LT85_0191.
Step 2: N-Acetyl-L-glutamate <=> N-Acetyl-L-glutamate 5-phosphate. ATP + N-Acetyl-L-glutamate <=> ADP + N-Acetyl-L-glutamate 5-phosphate (R02649, EC 2.7.2.8). Catalysed by acetylglutamate kinase: LT85_4786.
Step 3: N-Acetyl-L-glutamate 5-phosphate <=> N-Acetyl-L-glutamate 5-semialdehyde. N-Acetyl-L-glutamate 5-semialdehyde + Orthophosphate + NADP+ <=> N-Acetyl-L-glutamate 5-phosphate + NADPH + H+ (R03443, EC 1.2.1.38). Catalysed by N-acetyl-gamma-glutamyl-phosphate reductase: LT85_4516.
Step 4: N-Acetyl-L-glutamate 5-semialdehyde <=> N-Acetylornithine. N-Acetylornithine + 2-Oxoglutarate <=> N-Acetyl-L-glutamate 5-semialdehyde + L-Glutamate (R02283, EC 2.6.1.11). Catalysed by acetylornithine/N-succinyldiaminopimelate aminotransferase: LT85_4067.
Step 5: N-Acetylornithine <=> L-Ornithine. N-Acetylornithine + H2O <=> Acetate + L-Ornithine (R00669, EC 3.5.1.16). Catalysed by acetylornithine deacetylase: LT85_4547. Alternatively: N-Acetylornithine + L-Glutamate <=> L-Ornithine + N-Acetyl-L-glutamate (R02282, EC 2.3.1.35). Catalysed by glutamate N-acetyltransferase / amino-acid N-acetyltransferase: LT85_4478.

Glyoxylate cycle (module M00012, complete in this genome)
Step 1: Acetyl-CoA + Oxaloacetate <=> Citrate. Reaction R00351 (LT85_2896, LT85_3106, LT85_3593, LT85_3288), as in step 1 of module M00009.
Step 2: Citrate <=> cis-Aconitate. Reaction R01325 (LT85_2906), as in step 2 of module M00009.
Step 3: cis-Aconitate <=> Isocitrate. Reaction R01900 (LT85_2906), as in step 2 of module M00009.
Step 4: Isocitrate <=> Glyoxylate. Isocitrate <=> Succinate + Glyoxylate (R00479, EC 4.1.3.1). Catalysed by isocitrate/methylisocitrate lyase: LT85_3195.
Step 5: Acetyl-CoA + Glyoxylate <=> (S)-Malate. (S)-Malate + CoA <=> Acetyl-CoA + H2O + Glyoxylate (R00472, EC 2.3.3.9). Catalysed by malate synthase: LT85_2202.
Step 6: (S)-Malate <=> Oxaloacetate. Reaction R00342 (LT85_2903), as in step 10 of module M00009.

Threonine biosynthesis, aspartate => homoserine => threonine (module M00018, complete in this genome)
Step 1: L-Aspartate <=> 4-Phospho-L-aspartate. Reaction R00480 (LT85_2308), as in step 1 of module M00016.
Step 2: 4-Phospho-L-aspartate <=> L-Aspartate 4-semialdehyde. Reaction R02291 (LT85_2750), as in step 2 of module M00016.
Step 3: L-Aspartate 4-semialdehyde <=> L-Homoserine. L-Homoserine + NAD+ <=> L-Aspartate 4-semialdehyde + NADH + H+ (R01773, EC 1.1.1.3). Catalysed by homoserine dehydrogenase: LT85_2162. Alternatively: L-Homoserine + NADP+ <=> L-Aspartate 4-semialdehyde + NADPH + H+ (R01775, EC 1.1.1.3). Catalysed by homoserine dehydrogenase: LT85_2162.
Step 4: L-Homoserine <=> O-Phospho-L-homoserine. ATP + L-Homoserine <=> ADP + O-Phospho-L-homoserine (R01771, EC 2.7.1.39). Catalysed by homoserine kinase type II: LT85_0795.
Step 5: O-Phospho-L-homoserine <=> L-Threonine. O-Phospho-L-homoserine + H2O <=> L-Threonine + Orthophosphate (R01466, EC 4.2.3.1). Catalysed by threonine synthase: LT85_2357.

Pyrimidine deoxyribonucleotide biosynthesis, UDP => dTTP (module M00938, complete in this genome)
Step 1: UDP <=> dUDP. Reaction R02018 (LT85_4429, LT85_4428), as in step 7 of module M00053.
Step 2: dUDP <=> dUTP. Reaction R02331 (LT85_2709), as in step 8 of module M00053.
Step 3: dUTP <=> dUMP. dUTP + H2O <=> dUMP + Diphosphate (R02100, EC 3.6.1.23). Catalysed by dUTP diphosphatase: LT85_1234.
Step 4: dUMP <=> dTMP. dUMP + 5,10-Methylenetetrahydrofolate <=> Dihydrofolate + dTMP (R02101, EC 2.1.1.45). Catalysed by thymidylate synthase: LT85_3333.
Step 5: dTMP <=> dTDP. ATP + dTMP <=> ADP + dTDP (R02094, EC 2.7.4.9). Catalysed by dTMP kinase: LT85_2834.
Step 6: dTDP <=> dTTP. ATP + dTDP <=> ADP + dTTP (R02093, EC 2.7.4.6). Catalysed by nucleoside-diphosphate kinase: LT85_2709.

Adenine ribonucleotide degradation, AMP => Urate (module M00958, complete in this genome)
Step 1: AMP <=> IMP. Reaction R00181. No gene is listed for this step.
Step 2: IMP <=> Inosine. IMP + H2O <=> Inosine + Orthophosphate (R01126, EC 3.1.3.5). Catalysed by 5'-nucleotidase: LT85_0942, LT85_4648; 5'/3'-nucleotidase: surE (LT85_2715).
Step 3: From the substrate of step 1: AMP <=> Adenosine. AMP + H2O <=> Adenosine + Orthophosphate (R00183, EC 3.1.3.5). Catalysed by 5'-nucleotidase: LT85_0942, LT85_4648; 5'/3'-nucleotidase: surE.
Step 4: Adenosine <=> Inosine. Adenosine + H2O <=> Inosine + Ammonia (R01560, EC 3.5.4.4). Catalysed by purine-nucleoside/S-methyl-5'-thioadenosine phosphorylase / adenosine deaminase: LT85_2878.
Step 5: Inosine <=> Hypoxanthine. Inosine + Orthophosphate <=> Hypoxanthine + alpha-D-Ribose 1-phosphate (R01863, EC 2.4.2.1). Catalysed by purine-nucleoside/S-methyl-5'-thioadenosine phosphorylase / adenosine deaminase: LT85_2878; purine/pyrimidine-nucleoside phosphorylase: LT85_1267.
Step 6: Hypoxanthine <=> Xanthine. Hypoxanthine + NAD+ + H2O <=> Xanthine + NADH + H+ (R01768, EC 1.17.1.4). Catalysed by xanthine dehydrogenase small subunit: LT85_4717; xanthine dehydrogenase large subunit: LT85_4718.
Step 7: Xanthine <=> Urate. Xanthine + NAD+ + H2O <=> Urate + NADH + H+ (R02103, EC 1.17.1.4). Catalysed by xanthine dehydrogenase small subunit: LT85_4717; xanthine dehydrogenase large subunit: LT85_4718.

Guanine ribonucleotide biosynthesis, IMP => GDP,GTP (module M00050, complete in this genome)
Step 1: IMP <=> Xanthosine 5'-phosphate. IMP + NAD+ + H2O <=> Xanthosine 5'-phosphate + NADH + H+ (R01130, EC 1.1.1.205). Catalysed by IMP dehydrogenase: LT85_3404.
Step 2: Xanthosine 5'-phosphate <=> GMP. ATP + Xanthosine 5'-phosphate + Ammonia <=> AMP + Diphosphate + GMP (R01230, EC 6.3.5.2). Catalysed by GMP synthase (glutamine-hydrolysing): LT85_3403. Alternatively: ATP + Xanthosine 5'-phosphate + L-Glutamine + H2O <=> AMP + Diphosphate + GMP + L-Glutamate (R01231, EC 6.3.5.2). Catalysed by GMP synthase (glutamine-hydrolysing): LT85_3403.
Step 3: GMP <=> GDP. ATP + GMP <=> ADP + GDP (R00332, EC 2.7.4.8). Catalysed by guanylate kinase: LT85_2355.
Step 4: GDP <=> GTP. ATP + GDP <=> ADP + GTP (R00330, EC 2.7.4.6). Catalysed by nucleoside-diphosphate kinase: LT85_2709.

Pyrimidine ribonucleotide biosynthesis, UMP => UDP/UTP,CDP/CTP (module M00052, complete in this genome)
Step 1: UMP <=> UDP. ATP + UMP <=> ADP + UDP (R00158, EC 2.7.4.22). Catalysed by uridylate kinase: LT85_3428.
Step 2: UDP <=> UTP. ATP + UDP <=> ADP + UTP (R00156, EC 2.7.4.6). Catalysed by nucleoside-diphosphate kinase: LT85_2709.
Step 3: UTP <=> CTP. ATP + UTP + Ammonia <=> ADP + Orthophosphate + CTP (R00571, EC 6.3.4.2). Catalysed by CTP synthase: LT85_3518. Alternatively: ATP + UTP + L-Glutamine + H2O <=> ADP + Orthophosphate + CTP + L-Glutamate (R00573, EC 6.3.4.2). Catalysed by CTP synthase: LT85_3518.
Step 4: CTP <=> CDP. ATP + CDP <=> ADP + CTP (R00570, EC 2.7.4.6). Catalysed by nucleoside-diphosphate kinase: LT85_2709.

Tyrosine degradation, tyrosine => homogentisate (module M00044, complete in this genome)
Step 1: L-Tyrosine <=> 3-(4-Hydroxyphenyl)pyruvate. L-Tyrosine + 2-Oxoglutarate <=> 3-(4-Hydroxyphenyl)pyruvate + L-Glutamate (R00734, EC 2.6.1.57, 2.6.1.9). Catalysed by histidinol-phosphate aminotransferase: LT85_4299, LT85_4835; aromatic-amino-acid transaminase: LT85_1412, LT85_2801.
Step 2: 3-(4-Hydroxyphenyl)pyruvate <=> Homogentisate. 3-(4-Hydroxyphenyl)pyruvate + Oxygen <=> Homogentisate + CO2 (R02521, EC 1.13.11.27). Catalysed by 4-hydroxyphenylpyruvate dioxygenase: LT85_1751, LT85_3189.
Step 3: Homogentisate <=> 4-Maleylacetoacetate. Homogentisate + Oxygen <=> 4-Maleylacetoacetate (R02519, EC 1.13.11.5). Catalysed by homogentisate 1,2-dioxygenase: LT85_1281.
Step 4: 4-Maleylacetoacetate <=> 4-Fumarylacetoacetate (R03181, EC 5.2.1.2). Catalysed by maleylacetoacetate isomerase: LT85_3921.
Step 5: 4-Fumarylacetoacetate <=> Acetoacetate + Fumarate. Acetoacetate + Fumarate <=> 4-Fumarylacetoacetate + H2O (R01364, EC 3.7.1.2). Catalysed by fumarylacetoacetase: LT85_1282.

Histidine degradation, histidine => N-formiminoglutamate => glutamate (module M00045, complete in this genome)
Step 1: L-Histidine <=> Urocanate. L-Histidine <=> Urocanate + Ammonia (R01168, EC 4.3.1.3). Catalysed by histidine ammonia-lyase: LT85_1545, LT85_2258, LT85_2727, LT85_3966.
Step 2: Urocanate <=> 4-Imidazolone-5-propanoate. 4-Imidazolone-5-propanoate <=> Urocanate + H2O (R02914, EC 4.2.1.49). Catalysed by urocanate hydratase: LT85_2256.
Step 3: 4-Imidazolone-5-propanoate <=> N-Formimino-L-glutamate. 4-Imidazolone-5-propanoate + H2O <=> N-Formimino-L-glutamate (R02288, EC 3.5.2.7). Catalysed by imidazolonepropionase: LT85_2260.
Step 4: N-Formimino-L-glutamate <=> N-Formyl-L-glutamate. N-Formimino-L-glutamate + H2O <=> N-Formyl-L-glutamate + Ammonia (R02286, EC 3.5.3.13). Catalysed by formimidoylglutamate deiminase: LT85_2261.
Step 5: N-Formyl-L-glutamate <=> L-Glutamate. N-Formyl-L-glutamate + H2O <=> Formate + L-Glutamate (R00525, EC 3.5.1.68). Catalysed by N-formylglutamate deformylase: LT85_2262.

Pantothenate biosynthesis, valine/L-aspartate => pantothenate (module M00119, complete in this genome)
Step 1: L-Valine <=> 3-Methyl-2-oxobutanoic acid. Reaction R01214 (LT85_4334), as in step 5 of module M00019.
Step 2: 3-Methyl-2-oxobutanoic acid <=> 2-Dehydropantoate. 5,10-Methylenetetrahydrofolate + 3-Methyl-2-oxobutanoic acid + H2O <=> Tetrahydrofolate + 2-Dehydropantoate (R01226, EC 2.1.2.11). Catalysed by 3-methyl-2-oxobutanoate hydroxymethyltransferase: LT85_4383.
Step 3: 2-Dehydropantoate <=> (R)-Pantoate. (R)-Pantoate + NADP+ <=> 2-Dehydropantoate + NADPH + H+ (R02472, EC 1.1.1.169). Catalysed by 2-dehydropantoate 2-reductase: LT85_2628, LT85_3751.
Step 4: New starting compound: L-Aspartate <=> beta-Alanine. L-Aspartate <=> beta-Alanine + CO2 (R00489, EC 4.1.1.11). Catalysed by aspartate 1-decarboxylase: LT85_4150.
Step 5: (R)-Pantoate + beta-Alanine <=> Pantothenate. ATP + (R)-Pantoate + beta-Alanine <=> AMP + Diphosphate + Pantothenate (R02473, EC 6.3.2.1). Catalysed by pantoate--beta-alanine ligase: LT85_4001.

Coenzyme A biosynthesis, pantothenate => CoA (module M00120, complete in this genome)
Step 1: Pantothenate <=> D-4'-Phosphopantothenate. ATP + Pantothenate <=> ADP + D-4'-Phosphopantothenate (R03018, EC 2.7.1.33). Catalysed by type III pantothenate kinase: LT85_4789.
Step 2: D-4'-Phosphopantothenate <=> (R)-4'-Phosphopantothenoyl-L-cysteine. CTP + D-4'-Phosphopantothenate + L-Cysteine <=> CMP + Diphosphate + (R)-4'-Phosphopantothenoyl-L-cysteine (R04231, EC 6.3.2.5). Catalysed by phosphopantothenoylcysteine decarboxylase / phosphopantothenate---cysteine ligase: LT85_1235.
Step 3: (R)-4'-Phosphopantothenoyl-L-cysteine <=> Pantetheine 4'-phosphate. (R)-4'-Phosphopantothenoyl-L-cysteine <=> Pantetheine 4'-phosphate + CO2 (R03269, EC 4.1.1.36). Catalysed by phosphopantothenoylcysteine decarboxylase / phosphopantothenate---cysteine ligase: LT85_1235.
Step 4: Pantetheine 4'-phosphate <=> Dephospho-CoA. ATP + Pantetheine 4'-phosphate <=> Diphosphate + Dephospho-CoA (R03035, EC 2.7.7.3). Catalysed by pantetheine-phosphate adenylyltransferase: LT85_0635.
Step 5: Dephospho-CoA <=> CoA. ATP + Dephospho-CoA <=> ADP + CoA (R00130, EC 2.7.1.24). Catalysed by dephospho-CoA kinase: LT85_4473.

Biotin biosynthesis, pimeloyl-ACP/CoA => biotin (module M00123, complete in this genome)
Step 1: Pimeloyl-[acyl-carrier protein] <=> 8-Amino-7-oxononanoate. Pimeloyl-[acyl-carrier protein] + L-Alanine <=> 8-Amino-7-oxononanoate + Acyl-carrier protein + CO2 (R10124, EC 2.3.1.47). Catalysed by 8-amino-7-oxononanoate synthase: LT85_4853.
Step 2: New starting compound: Pimeloyl-CoA <=> 8-Amino-7-oxononanoate. Pimeloyl-CoA + L-Alanine <=> 8-Amino-7-oxononanoate + CoA + CO2 (R03210, EC 2.3.1.47). Catalysed by 8-amino-7-oxononanoate synthase: LT85_4853.
Step 3: 8-Amino-7-oxononanoate <=> 7,8-Diaminononanoate. S-Adenosyl-L-methionine + 8-Amino-7-oxononanoate <=> S-Adenosyl-4-methylthio-2-oxobutanoate + 7,8-Diaminononanoate (R03231, EC 2.6.1.62). Catalysed by adenosylmethionine---8-amino-7-oxononanoate aminotransferase: LT85_4852.
Step 4: 7,8-Diaminononanoate <=> Dethiobiotin. ATP + 7,8-Diaminononanoate + CO2 <=> ADP + Orthophosphate + Dethiobiotin (R03182, EC 6.3.3.3). Catalysed by dethiobiotin synthetase: LT85_4851.
Step 5: Dethiobiotin <=> Biotin. Dethiobiotin + Sulfur donor + 2 S-Adenosyl-L-methionine + 2 e- + 2 H+ <=> Biotin + 2 L-Methionine + 2 5'-Deoxyadenosine (R01078, EC 2.8.1.6). Catalysed by biotin synthase: LT85_4850.

Galactonate degradation, De Ley-Doudoroff pathway, galactonate => glycerate-3P (module M00552, complete in this genome)
Step 1: D-Galactonate <=> 2-Dehydro-3-deoxy-D-galactonate. D-Galactonate <=> 2-Dehydro-3-deoxy-D-galactonate + H2O (R03033, EC 4.2.1.6). Catalysed by galactonate dehydratase: LT85_1436, LT85_4542.
Step 2: 2-Dehydro-3-deoxy-D-galactonate <=> 2-Dehydro-3-deoxy-6-phospho-D-galactonate. ATP + 2-Dehydro-3-deoxy-D-galactonate <=> ADP + 2-Dehydro-3-deoxy-6-phospho-D-galactonate (R03387, EC 2.7.1.58). Catalysed by 2-dehydro-3-deoxygalactonokinase: LT85_4540.
Step 3: 2-Dehydro-3-deoxy-6-phospho-D-galactonate <=> D-Glyceraldehyde 3-phosphate. 2-Dehydro-3-deoxy-6-phospho-D-galactonate <=> Pyruvate + D-Glyceraldehyde 3-phosphate (R01064, EC 4.1.2.21). Catalysed by 2-dehydro-3-deoxyphosphogalactonate aldolase: LT85_4541.
Step 4: D-Glyceraldehyde 3-phosphate <=> 3-Phospho-D-glyceroyl phosphate. Reaction R01061 (LT85_1248), as in step 6 of module M00001.
Step 5: 3-Phospho-D-glyceroyl phosphate <=> 3-Phospho-D-glycerate. Reaction R01512 (LT85_4333), as in step 7 of module M00001.

Molybdenum cofactor biosynthesis, GTP => molybdenum cofactor (module M00880, complete in this genome)
Step 1: GTP <=> (8S)-3',8-Cyclo-7,8-dihydroguanosine 5'-triphosphate. GTP + S-Adenosyl-L-methionine + Reduced acceptor <=> (8S)-3',8-Cyclo-7,8-dihydroguanosine 5'-triphosphate + 5'-Deoxyadenosine + L-Methionine + Acceptor (R09394, EC 4.1.99.22). Catalysed by GTP 3',8-cyclase: moaA (LT85_1681).
Step 2: (8S)-3',8-Cyclo-7,8-dihydroguanosine 5'-triphosphate <=> Precursor Z. (8S)-3',8-Cyclo-7,8-dihydroguanosine 5'-triphosphate + H2O <=> Precursor Z + Diphosphate (R11372, EC 4.6.1.17). Catalysed by cyclic pyranopterin monophosphate synthase: moaC (LT85_4342).
Step 3: Precursor Z <=> Molybdopterin. Precursor Z + 2 Thiocarboxy-[sulfur-carrier protein] <=> Molybdopterin + 2 Sulfur-carrier protein (R09395, EC 2.8.1.12). Catalysed by molybdopterin synthase catalytic subunit: moaE (LT85_2360).
Step 4: Molybdopterin <=> Adenylated molybdopterin. ATP + Molybdopterin <=> Diphosphate + Adenylated molybdopterin (R09726, EC 2.7.7.75). Catalysed by molybdopterin adenylyltransferase: mogA (LT85_1622).
Step 5: Adenylated molybdopterin <=> Molybdoenzyme molybdenum cofactor. Adenylated molybdopterin + Molybdate <=> Molybdoenzyme molybdenum cofactor + AMP + H2O (R09735, EC 2.10.1.1). Catalysed by molybdopterin molybdotransferase: LT85_1679, moeA (LT85_2358).

Methionine degradation (module M00035, complete in this genome)
Step 1: L-Methionine <=> S-Adenosyl-L-methionine. Orthophosphate + Diphosphate + S-Adenosyl-L-methionine <=> ATP + L-Methionine + H2O (R00177, EC 2.5.1.6). Catalysed by S-adenosylmethionine synthetase: LT85_4584.
Step 2: S-Adenosyl-L-methionine <=> S-Adenosyl-L-homocysteine. S-Adenosyl-L-methionine + DNA cytosine <=> S-Adenosyl-L-homocysteine + 5-Methylcytosine in DNA (R04858, EC 2.1.1.37). Catalysed by DNA (cytosine-5)-methyltransferase 1: LT85_0020, LT85_0993, LT85_2540.
Step 3: S-Adenosyl-L-homocysteine <=> L-Homocysteine. S-Adenosyl-L-homocysteine + H2O <=> Adenosine + L-Homocysteine (R00192, EC 3.13.2.1). Catalysed by adenosylhomocysteinase: LT85_4582.
Step 4: L-Serine + L-Homocysteine <=> L-Cystathionine. L-Serine + L-Homocysteine <=> L-Cystathionine + H2O (R01290, EC 4.2.1.22). Catalysed by cystathionine beta-synthase: LT85_3220.

Adenine ribonucleotide biosynthesis, IMP => ADP,ATP (module M00049, complete in this genome)
Step 1: IMP <=> N6-(1,2-Dicarboxyethyl)-AMP. GTP + IMP + L-Aspartate <=> GDP + Orthophosphate + N6-(1,2-Dicarboxyethyl)-AMP (R01135, EC 6.3.4.4). Catalysed by adenylosuccinate synthase: LT85_2695.
Step 2: N6-(1,2-Dicarboxyethyl)-AMP <=> AMP. N6-(1,2-Dicarboxyethyl)-AMP <=> Fumarate + AMP (R01083, EC 4.3.2.2). Catalysed by adenylosuccinate lyase: LT85_0846.
Step 3: AMP <=> ADP. ATP + AMP <=> 2 ADP (R00127, EC 2.7.4.3). Catalysed by adenylate kinase: LT85_3570.
Step 4: ADP <=> ATP. ATP + NDP <=> ADP + Nucleoside triphosphate (R00331, EC 2.7.4.6). Catalysed by nucleoside-diphosphate kinase: LT85_2709.

CMP-KDO biosynthesis, ribulose-5P => CMP-KDO (module M00063, complete in this genome)
Step 1: D-Ribulose 5-phosphate <=> D-Arabinose 5-phosphate. D-Arabinose 5-phosphate <=> D-Ribulose 5-phosphate (R01530, EC 5.3.1.13). Catalysed by arabinose-5-phosphate isomerase: LT85_0459.
Step 2: D-Arabinose 5-phosphate <=> 3-Deoxy-D-manno-octulosonate 8-phosphate. 3-Deoxy-D-manno-octulosonate 8-phosphate + Orthophosphate <=> Phosphoenolpyruvate + D-Arabinose 5-phosphate + H2O (R03254, EC 2.5.1.55). Catalysed by 2-dehydro-3-deoxyphosphooctonate aldolase (KDO 8-P synthase): LT85_3517.
Step 3: 3-Deoxy-D-manno-octulosonate 8-phosphate <=> 3-Deoxy-D-manno-octulosonate. 3-Deoxy-D-manno-octulosonate 8-phosphate + H2O <=> 3-Deoxy-D-manno-octulosonate + Orthophosphate (R03350, EC 3.1.3.45). Catalysed by 3-deoxy-D-manno-octulosonate 8-phosphate phosphatase (KDO 8-P phosphatase): LT85_0458.
Step 4: 3-Deoxy-D-manno-octulosonate <=> CMP-3-deoxy-D-manno-octulosonate. CTP + 3-Deoxy-D-manno-octulosonate <=> Diphosphate + CMP-3-deoxy-D-manno-octulosonate (R03351, EC 2.7.7.38). Catalysed by 3-deoxy-manno-octulosonate cytidylyltransferase (CMP-KDO synthetase): LT85_3571.

Entner-Doudoroff pathway, glucose-6P => glyceraldehyde-3P + pyruvate (module M00008, complete in this genome)
Step 1: beta-D-Glucose 6-phosphate <=> D-Glucono-1,5-lactone 6-phosphate. Reaction R02736 (LT85_3315, LT85_3323), as in step 1 of module M00004.
Step 2: D-Glucono-1,5-lactone 6-phosphate <=> 6-Phospho-D-gluconate. Reaction R02035 (LT85_0232, LT85_1063), as in step 2 of module M00004.
Step 3: 6-Phospho-D-gluconate <=> 2-Dehydro-3-deoxy-6-phospho-D-gluconate. 6-Phospho-D-gluconate <=> 2-Dehydro-3-deoxy-6-phospho-D-gluconate + H2O (R02036, EC 4.2.1.12). Catalysed by phosphogluconate dehydratase: LT85_3313.
Step 4: 2-Dehydro-3-deoxy-6-phospho-D-gluconate <=> D-Glyceraldehyde 3-phosphate + Pyruvate (R05605, EC 4.1.2.14). Catalysed by 2-dehydro-3-deoxyphosphogluconate aldolase / (4S)-4-hydroxy-2-oxoglutarate aldolase: LT85_3312.

Glycine cleavage system (module M00621, complete in this genome)
Step 1: Glycine + Lipoylprotein <=> [Protein]-S8-aminomethyldihydrolipoyllysine + CO2 (R03425, EC 1.4.4.2). Catalysed by glycine cleavage system P protein (glycine dehydrogenase): LT85_2614.
Step 2: [Protein]-S8-aminomethyldihydrolipoyllysine + Tetrahydrofolate <=> Dihydrolipoylprotein + 5,10-Methylenetetrahydrofolate + Ammonia (R04125, EC 2.1.2.10). Catalysed by glycine cleavage system T protein (aminomethyltransferase): LT85_2613.
Step 3: Dihydrolipoylprotein <=> Lipoylprotein. Dihydrolipoylprotein + NAD+ <=> Lipoylprotein + NADH + H+ (R03815, EC 1.8.1.4). Catalysed by dihydrolipoyl dehydrogenase: LT85_2893, LT85_4069.
Step 4: From the substrate of step 2: Glycine + Tetrahydrofolate <=> Ammonia + 5,10-Methylenetetrahydrofolate. Glycine + Tetrahydrofolate + NAD+ <=> 5,10-Methylenetetrahydrofolate + Ammonia + CO2 + NADH + H+ (R01221, EC 1.4.1.27). Catalysed by glycine cleavage system P protein (glycine dehydrogenase): LT85_2614; dihydrolipoyl dehydrogenase: LT85_2893, LT85_4069; glycine cleavage system T protein (aminomethyltransferase): LT85_2613; glycine cleavage system H protein: LT85_2615.

Catechol ortho-cleavage, catechol => 3-oxoadipate (module M00568, complete in this genome)
Step 1: Catechol <=> cis,cis-Muconate. Catechol + Oxygen <=> cis,cis-Muconate (R00817, EC 1.13.11.1). Catalysed by catechol 1,2-dioxygenase: LT85_0145.
Step 2: cis,cis-Muconate <=> (S)-5-Oxo-2,5-dihydrofuran-2-acetate (R06989, EC 5.5.1.1). Catalysed by muconate cycloisomerase: LT85_0143.
Step 3: (S)-5-Oxo-2,5-dihydrofuran-2-acetate <=> 2-Oxo-2,3-dihydrofuran-5-acetate (R06990, EC 5.3.3.4). Catalysed by muconolactone D-isomerase: LT85_0144.
Step 4: 2-Oxo-2,3-dihydrofuran-5-acetate <=> 3-Oxoadipate. 2-Oxo-2,3-dihydrofuran-5-acetate + H2O <=> 3-Oxoadipate (R02991, EC 3.1.1.24). Catalysed by 3-oxoadipate enol-lactonase: LT85_0146, LT85_1776.

Leucine biosynthesis, 2-oxoisovalerate => 2-oxoisocaproate (module M00432, complete in this genome)
Step 1: 3-Methyl-2-oxobutanoic acid + Acetyl-CoA <=> alpha-Isopropylmalate. alpha-Isopropylmalate + CoA <=> Acetyl-CoA + 3-Methyl-2-oxobutanoic acid + H2O (R01213, EC 2.3.3.13). Catalysed by 2-isopropylmalate synthase: LT85_3233, LT85_3498.
Step 2: alpha-Isopropylmalate => (2R,3S)-3-Isopropylmalate. alpha-Isopropylmalate <=> 2-Isopropylmaleate + H2O (R03968, EC 4.2.1.33). Catalysed by 3-isopropylmalate/(R)-2-methylmalate dehydratase large subunit: LT85_2417, LT85_2755; 3-isopropylmalate/(R)-2-methylmalate dehydratase small subunit: LT85_2418, LT85_2753. Then: (2R,3S)-3-Isopropylmalate <=> 2-Isopropylmaleate + H2O (R04001, EC 4.2.1.33). Catalysed by 3-isopropylmalate/(R)-2-methylmalate dehydratase large subunit: LT85_2417, LT85_2755; 3-isopropylmalate/(R)-2-methylmalate dehydratase small subunit: LT85_2418, LT85_2753.
Step 3: (2R,3S)-3-Isopropylmalate <=> 4-Methyl-2-oxopentanoate. (2R,3S)-3-Isopropylmalate + NAD+ <=> (2S)-2-Isopropyl-3-oxosuccinate + NADH + H+ (R04426, EC 1.1.1.85). Catalysed by 3-isopropylmalate dehydrogenase: LT85_2751. Then: 4-Methyl-2-oxopentanoate + CO2 <=> (2S)-2-Isopropyl-3-oxosuccinate (R01652). Non-enzymatic.

Fatty acid biosynthesis, initiation (module M00082, complete in this genome)
Step 1: Acetyl-CoA <=> Malonyl-CoA. ATP + Acetyl-CoA + HCO3- <=> ADP + Orthophosphate + Malonyl-CoA (R00742, EC 6.4.1.2). Catalysed by acetyl-CoA carboxylase, biotin carboxylase subunit: LT85_0858; acetyl-CoA carboxylase carboxyl transferase subunit alpha: LT85_2306; acetyl-CoA carboxylase carboxyl transferase subunit beta: LT85_2744; acetyl-CoA carboxylase biotin carboxyl carrier protein: LT85_0859.
Step 2: Malonyl-CoA <=> Malonyl-[acyl-carrier protein]. Malonyl-CoA + Acyl-carrier protein <=> CoA + Malonyl-[acyl-carrier protein] (R01626, EC 2.3.1.39). Catalysed by [acyl-carrier-protein] S-malonyltransferase: LT85_1693, LT85_3014.
Step 3: From the substrate of step 1: Acetyl-CoA <=> Acetyl-[acyl-carrier protein]. Reaction R01624. No gene is listed for this step.
Step 4: Acetyl-[acyl-carrier protein] + Malonyl-[acyl-carrier protein] <=> Acetoacetyl-[acp]. Reaction R04355 (LT85_2721, LT85_1696, LT85_2718), as in step 1 of module M00083.
* Alternative to steps 3-4: Acetyl-CoA + Malonyl-[acyl-carrier protein] <=> Acetoacetyl-[acp]. Acetyl-CoA + Malonyl-[acyl-carrier protein] <=> Acetoacetyl-[acp] + CoA + CO2 (R10707, EC 2.3.1.180). Catalysed by 3-oxoacyl-[acyl-carrier-protein] synthase III: LT85_1692.

dTDP-L-Rha biosynthesis, Glc-1P => dTDP-L-Rha (module M00793, complete in this genome)
Step 1: D-Glucose 1-phosphate <=> dTDP-glucose. dTTP + D-Glucose 1-phosphate <=> Diphosphate + dTDP-glucose (R02328, EC 2.7.7.24). Catalysed by glucose-1-phosphate thymidylyltransferase: LT85_0888.
Step 2: dTDP-glucose <=> dTDP-4-oxo-6-deoxy-D-glucose. dTDP-glucose <=> dTDP-4-oxo-6-deoxy-D-glucose + H2O (R06513, EC 4.2.1.46). Catalysed by dTDP-glucose 4,6-dehydratase: LT85_0887.
Step 3: dTDP-4-oxo-6-deoxy-D-glucose <=> dTDP-4-dehydro-beta-L-rhamnose (R06514, EC 5.1.3.13). Catalysed by dTDP-4-dehydrorhamnose 3,5-epimerase: LT85_0889.
Step 4: dTDP-4-dehydro-beta-L-rhamnose <=> dTDP-L-rhamnose. dTDP-L-rhamnose + NADP+ <=> dTDP-4-dehydro-beta-L-rhamnose + NADPH + H+ (R02777, EC 1.1.1.133). Catalysed by dTDP-4-dehydrorhamnose reductase: LT85_0890.

Lipoic acid biosynthesis, plants and bacteria, octanoyl-ACP => dihydrolipoyl-E2/H (module M00881, complete in this genome)
Step 1: Octanoyl-[acp] <=> [Lipoyl-carrier protein E2]-N6-octanoyl-L-lysine. Octanoyl-[acp] + Lipoyl-carrier protein E2 <=> [Lipoyl-carrier protein E2]-N6-octanoyl-L-lysine + Acyl-carrier protein (R12427, EC 2.3.1.181). Catalysed by lipoyl(octanoyl) transferase: LT85_4772.
Step 2: [Lipoyl-carrier protein E2]-N6-octanoyl-L-lysine <=> Enzyme N6-(dihydrolipoyl)lysine. [Lipoyl-carrier protein E2]-N6-octanoyl-L-lysine + [Fe-S] cluster scaffold protein carrying a [4Fe-4S]2+ cluster + 2 S-Adenosyl-L-methionine + 2 Reduced [2Fe-2S] ferredoxin + 8 H+ <=> Enzyme N6-(dihydrolipoyl)lysine + [Fe-S] cluster scaffold protein + 2 Hydrogen sulfide + 4 Fe2+ + 2 L-Methionine + 2 5'-Deoxyadenosine + 2 Oxidized [2Fe-2S] ferredoxin (R12423, EC 2.8.1.8). Catalysed by lipoyl synthase: LT85_4771.
Step 3: From the substrate of step 1: Octanoyl-[acp] <=> [Glycine cleavage system H]-N6-octanoyl-L-lysine. Octanoyl-[acp] + Glycine cleavage system H <=> [Glycine cleavage system H]-N6-octanoyl-L-lysine + Acyl-carrier protein (R12428, EC 2.3.1.181). Catalysed by lipoyl(octanoyl) transferase: LT85_4772.
Step 4: [Glycine cleavage system H]-N6-octanoyl-L-lysine <=> Dihydrolipoylprotein. [Glycine cleavage system H]-N6-octanoyl-L-lysine + [Fe-S] cluster scaffold protein carrying a [4Fe-4S]2+ cluster + 2 S-Adenosyl-L-methionine + 2 Reduced [2Fe-2S] ferredoxin + 8 H+ <=> Dihydrolipoylprotein + [Fe-S] cluster scaffold protein + 2 Hydrogen sulfide + 4 Fe2+ + 2 L-Methionine + 2 5'-Deoxyadenosine + 2 Oxidized [2Fe-2S] ferredoxin (R12424, EC 2.8.1.8). Catalysed by lipoyl synthase: LT85_4771.

Hydroxyproline degradation, trans-4-hydroxy-L-proline => 2-oxoglutarate (module M00948, complete in this genome)
Step 1: Hydroxyproline <=> cis-4-Hydroxy-D-proline (R03296, EC 5.1.1.8). Catalysed by 4-hydroxyproline epimerase: LT85_0637.
Step 2: cis-4-Hydroxy-D-proline <=> 1-Pyrroline-4-hydroxy-2-carboxylate. cis-4-Hydroxy-D-proline + Acceptor <=> 1-Pyrroline-4-hydroxy-2-carboxylate + Reduced acceptor (R11428, EC 1.5.99.-). Catalysed by D-hydroxyproline dehydrogenase subunit beta: LT85_0638; D-hydroxyproline dehydrogenase subunit alpha: LT85_0640; D-hydroxyproline dehydrogenase subunit gamma: LT85_0639.
Step 3: 1-Pyrroline-4-hydroxy-2-carboxylate <=> 2,5-Dioxopentanoate. 1-Pyrroline-4-hydroxy-2-carboxylate + H2O <=> 2,5-Dioxopentanoate + Ammonia (R02280, EC 3.5.4.22). Catalysed by 1-pyrroline-4-hydroxy-2-carboxylate deaminase: LT85_0644.
Step 4: 2,5-Dioxopentanoate <=> 2-Oxoglutarate. 2,5-Dioxopentanoate + NADP+ + H2O <=> 2-Oxoglutarate + NADPH + H+ (R00264, EC 1.2.1.26, 1.2.1.3). Catalysed by aldehyde dehydrogenase (NAD+): LT85_0030, LT85_0521; 2,5-dioxopentanoate dehydrogenase: LT85_0227, LT85_0647, LT85_3455.

Proline metabolism (module M00972, complete in this genome)
Step 1: L-Ornithine <=> L-Glutamate 5-semialdehyde. L-Ornithine + 2-Oxoglutarate <=> L-Glutamate 5-semialdehyde + L-Glutamate (R00667, EC 2.6.1.13). Catalysed by ornithine--oxo-acid transaminase: LT85_4704.
Step 2: L-Glutamate 5-semialdehyde <=> (S)-1-Pyrroline-5-carboxylate. L-Glutamate 5-semialdehyde <=> (S)-1-Pyrroline-5-carboxylate + H2O (R03314). Non-enzymatic.
Step 3: (S)-1-Pyrroline-5-carboxylate <=> L-Proline. L-Proline + NAD+ <=> (S)-1-Pyrroline-5-carboxylate + NADH + H+ (R01248, EC 1.5.1.2). Catalysed by pyrroline-5-carboxylate reductase: LT85_0836. Alternatively: L-Proline + NADP+ <=> (S)-1-Pyrroline-5-carboxylate + NADPH + H+ (R01251, EC 1.5.1.2). Catalysed by pyrroline-5-carboxylate reductase: LT85_0836.
Step 4: L-Proline <=> (S)-1-Pyrroline-5-carboxylate. L-Proline + Quinone <=> (S)-1-Pyrroline-5-carboxylate + Hydroquinone (R01253, EC 1.5.5.2). Catalysed by proline dehydrogenase: LT85_4834; RHH-type transcriptional regulator, proline utilization regulon repressor / proline dehydrogenase / delta 1-pyrroline-5-carboxylate dehydrogenase: LT85_4975.

Guanine ribonucleotide degradation, GMP => Urate (module M00959, complete in this genome)
Step 1: GMP <=> Guanosine. GMP + H2O <=> Guanosine + Orthophosphate (R01227, EC 3.1.3.5). Catalysed by 5'-nucleotidase: LT85_0942, LT85_4648; 5'/3'-nucleotidase: surE.
Step 2: Guanosine <=> Guanine. Guanosine + Orthophosphate <=> Guanine + alpha-D-Ribose 1-phosphate (R02147, EC 2.4.2.1). Catalysed by purine-nucleoside/S-methyl-5'-thioadenosine phosphorylase / adenosine deaminase: LT85_2878; purine/pyrimidine-nucleoside phosphorylase: LT85_1267.
Step 3: Guanine <=> Xanthine. Guanine + H2O <=> Xanthine + Ammonia (R01676, EC 3.5.4.3). Catalysed by guanine deaminase: LT85_4720.
Step 4: Xanthine <=> Urate. Reaction R02103 (LT85_4717, LT85_4718), as in step 7 of module M00958.

UDP-MurNAc biosynthesis, anhMurNAc => UDP-MurNAc (module M00996, complete in this genome)
Step 1: 1,6-Anhydro-N-acetyl-beta-muramate <=> N-Acetylmuramic acid 6-phosphate. ATP + 1,6-Anhydro-N-acetyl-beta-muramate + H2O <=> ADP + N-Acetylmuramic acid 6-phosphate (R12755, EC 2.7.1.170). Catalysed by anhydro-N-acetylmuramic acid kinase: LT85_4512.
Step 2: N-Acetylmuramic acid 6-phosphate <=> N-Acetylmuramate. N-Acetylmuramic acid 6-phosphate + H2O <=> N-Acetylmuramate + Orthophosphate (R11785, EC 3.1.3.105). Catalysed by N-acetyl-D-muramate 6-phosphate phosphatase: LT85_4306.
Step 3: N-Acetylmuramate <=> N-Acetylmuramic acid alpha-1-phosphate. N-Acetylmuramate + ATP <=> N-Acetylmuramic acid alpha-1-phosphate + ADP (R11024, EC 2.7.1.221). Catalysed by N-acetylmuramate 1-kinase: LT85_4143.
